AGORA2 Escherichia coli P0298942 6: Citric acid cycle
Organism: Escherichia coli P0298942 6
25 reactions and 35 genes.

1. aconitase (half-reaction A, Citrate hydro-lyase) (ACONTa), EC 4.2.1.3
   Citrate <-> cis-Aconitate + H2O  (cytosol)
   Genes: ECP02989426_RS02255 or (ECP02989426_RS08930 and ECP02989426_RS08930)

2. aconitase (half-reaction B, Isocitrate hydro-lyase) (ACONTb), EC 4.2.1.3
   cis-Aconitate + H2O <-> Isocitrate  (cytosol)
   Genes: ECP02989426_RS02255 or (ECP02989426_RS08930 and ECP02989426_RS08930)

3. isocitrate dehydrogenase NAD irreversible (ICDHxi)
   Isocitrate + NAD+ -> 2-Oxoglutarate + CO2 + NADH  (cytosol)

4. 2-oxoglutarate dehydrogenase (r0163c), EC 1.2.4.2
   2-Oxoglutarate + H+ + Thiamine diphosphate -> 3-Carboxy-1-hydroxypropyl-ThPP + CO2  (cytosol)
   Genes: 1116143.3.1114_11.peg or 1116143.3.1115_12.peg or 1116143.3.445_13.peg

5. 3-Carboxy-1-hydroxypropyl-ThPP:lipoamide (3CARLPDH), EC 1.2.4.2
   3-Carboxy-1-hydroxypropyl-ThPP + lipoamide <-> S-Succinyldihydrolipoamide + Thiamine diphosphate  (cytosol)
   Genes: 1116143.3.1114_11.peg or 1116143.3.1115_12.peg or 1116143.3.445_13.peg

6. Isocitrate Dehydrogenase (NADP) (ICDHy), EC 1.1.1.42
   Isocitrate + NADP+ -> 2-Oxoglutarate + CO2 + NADPH  (cytosol)
   Genes: 1116143.3.1608_7.peg

7. Isocitrate lyase (ICL), EC 4.1.3.1
   Isocitrate -> glyoxylate + Succinate  (cytosol)
   Genes: 1116143.3.4666_41.peg

8. succinate dehydrogenase (SUCD1i)
   FAD + Succinate -> FADH2 + Fumarate  (cytosol)

9. fumarate reductase (FRD2), EC 1.3.99.1
   Fumarate + Menaquinol 8 -> Menaquinone 8 + Succinate  (cytosol)
   Genes: 1116143.3.4848_26.peg or 1116143.3.4849_24.peg or 1116143.3.4850_23.peg or 1116143.3.4851_22.peg

10. Malate dehydrogenase (menaquinone 8 as acceptor) (MDH3), EC 1.1.5.4
   L-malate + Menaquinone 8 -> Menaquinol 8 + Oxaloacetate  (cytosol)
   Genes: 1116143.3.2719_40.peg

11. Malate Dehydrogenase (MDH), EC 1.1.1.299, 1.1.1.37
   L-malate + NAD+ <-> H+ + NADH + Oxaloacetate  (cytosol)
   Genes: 1116143.3.3859_38.peg

12. Oxaloacetate synthase, reversible (OAASr), EC 2.3.3.1, 2.3.3.3, 4.1.3.7
   Citrate + CoA + H+ <-> Acetyl-CoA + H2O + Oxaloacetate  (cytosol)
   Genes: 1116143.3.1108.peg

13. phosphoenolpyruvate carboxykinase (PPCK), EC 4.1.1.49
   ATP + Oxaloacetate -> ADP + CO2 + Phosphoenolpyruvate  (cytosol)

14. succinate dehydrogenase (irreversible) (menaquinone8) (SUCDimq)
   Menaquinone 8 + Succinate -> Fumarate + Menaquinol 8  (cytosol)
   Genes: 1116143.3.1109_29.peg or 1116143.3.1110_33.peg or 1116143.3.4900_27.peg

15. fumarate reductase (FRD3), EC 1.3.99.1
   2-Demethylmenaquinol 8 + Fumarate -> 2-Demethylmenaquinone 8 + Succinate  (cytosol)
   Genes: 1116143.3.4848_26.peg or 1116143.3.4849_24.peg or 1116143.3.4850_23.peg or 1116143.3.4851_22.peg

16. succinate dehydrogenase (irreversible) (SUCDi), EC 1.3.5.2
   Ubiquinone-8 + Succinate -> Fumarate + Ubiquinol-8  (cytosol)
   Genes: 1116143.3.1109_29.peg or 1116143.3.1110_33.peg or 1116143.3.4900_27.peg

17. fumarate reductase (FRD7), EC 1.3.99.1
   Fumarate + Ubiquinol-8 -> Ubiquinone-8 + Succinate  (cytosol)

18. succinyl-CoA synthetase (ADP-forming) (SUCOAS), EC 6.2.1.5
   ATP + CoA + Succinate <-> ADP + phosphate + Succinyl-CoA  (cytosol)
   Genes: 1116143.3.1116_21.peg or 1116143.3.1117_20.peg

19. succinyl-CoA:enzyme N6-(dihydrolipoyl)lysine S-succinyltransferase, irreversible (r0556ci)
   dihydrolipoamide + Succinyl-CoA -> S-Succinyldihydrolipoamide + CoA  (cytosol)
   Genes: 1116143.3.1114_11.peg or 1116143.3.1115_12.peg or 1116143.3.445_13.peg

20. Fumarase (FUM), EC 4.2.1.2
   Fumarate + H2O <-> L-malate  (cytosol)
   Genes: 1116143.3.2060_36.peg or 1116143.3.2061_34.peg or 1116143.3.4788_34.peg or 1116143.3.4831_36.peg

21. (S)-Malate:FAD oxidoreductase, irreversible (MALFADOi)
   FAD + L-malate -> FADH2 + Oxaloacetate  (cytosol)
   Genes: ECP02989426_RS13715

22. Malate dehydrogenase (ubiquinone 8 as acceptor) (MDH2), EC 1.1.5.4
   L-malate + Ubiquinone-8 -> Oxaloacetate + Ubiquinol-8  (cytosol)
   Genes: 1116143.3.2719_40.peg

23. malic enzyme (NAD) (ME1), EC 1.1.1.38
   L-malate + NAD+ -> CO2 + NADH + Pyruvate  (cytosol)
   Genes: ECP02989426_RS09870

24. Citrate Lyase (CITL), EC 4.1.3.6
   Citrate -> Acetate + Oxaloacetate  (cytosol)
   Genes: ECP02989426_RS04835 or ECP02989426_RS04830 or ECP02989426_RS04840

25. succinate dehyrdogenase (SUCD4), EC 1.3.99.1
   FADH2 + Ubiquinone-8 <-> FAD + Ubiquinol-8  (cytosol)
   Genes: ((ECP02989426_RS05560 or ECP02989426_RS24455) and (ECP02989426_RS24460 or ECP02989426_RS24720 or ECP02989426_RS05555)) or ECP02989426_RS05545 or ECP02989426_RS05550

Genes: 1116143.3.1114_11.peg, 1116143.3.1115_12.peg, 1116143.3.445_13.peg, ECP02989426_RS02255, ECP02989426_RS08930, ECP02989426_RS04835, ECP02989426_RS04830, ECP02989426_RS04840, 1116143.3.4848_26.peg, 1116143.3.4849_24.peg, 1116143.3.4850_23.peg, 1116143.3.4851_22.peg, 1116143.3.2060_36.peg, 1116143.3.2061_34.peg, 1116143.3.4788_34.peg, 1116143.3.4831_36.peg, 1116143.3.1608_7.peg, 1116143.3.4666_41.peg, ECP02989426_RS13715, 1116143.3.3859_38.peg, 1116143.3.2719_40.peg, ECP02989426_RS09870, 1116143.3.1108.peg, ECP02989426_RS05560, ECP02989426_RS24455, ECP02989426_RS24460, ECP02989426_RS24720, ECP02989426_RS05555, ECP02989426_RS05545, ECP02989426_RS05550, 1116143.3.1109_29.peg, 1116143.3.1110_33.peg, 1116143.3.4900_27.peg, 1116143.3.1116_21.peg, 1116143.3.1117_20.peg